Model Exported from COBRA Toolbox (hongzhonglu/yeast_GEM_multi_omics_analysis): Tyrosine metabolism
Organism: Saccharomyces cerevisiae S288C
10 reactions and 7 genes.

1. aldehyde dehydrogenase (tryptophol, NAD)
   H+ + indol-3-ylacetaldehyde + NADH -> NAD + tryptophol  (cytoplasm)
   Genes: ADH5 [YBR145W] or SFA1 [YDL168W] or ADH1 [YOL086C]

2. aldehyde dehydrogenase (tryptophol, NAD)
   H+ + indol-3-ylacetaldehyde + NADH -> NAD + tryptophol  (cytoplasm)
   Genes: ADH4 [YGL256W] or ADH3 [YMR083W]

3. formaldehyde dehydrogenase
   formaldehyde + glutathione + NAD -> H+ + NADH + S-formylglutathione  (cytoplasm)
   Genes: SFA1 [YDL168W]

4. tyrosine transaminase
   3-(4-hydroxyphenyl)pyruvate + L-glutamate <-> 2-oxoglutarate + L-tyrosine  (cytoplasm)
   Genes: ARO8 [YGL202W]

5. tyrosine transaminase
   3-(4-hydroxyphenyl)pyruvate + L-glutamate -> 2-oxoglutarate + L-tyrosine  (cytoplasm)
   Genes: AAT2 [YLR027C]

6. acid phosphatase / phosphotransferase
   H2O + O(4)-phospho-L-tyrosine -> L-tyrosine + phosphate  (cytoplasm)

7. 4-Hydroxyphenylpyruvate:oxygen oxidoreductase (hydroxylating,decarboxylating)
   3-(4-hydroxyphenyl)pyruvate + oxygen -> carbon dioxide + homogentisate  (cytoplasm)

8. Homogentisate:oxygen 1,2-oxidoreductase (decyclizing)
   oxygen + homogentisate -> H+ + 4-maleylacetoacetate  (cytoplasm)

9. 4-Maleylacetoacetate cis-trans-isomerase
   4-maleylacetoacetate -> 4-fumarylacetoacetate  (cytoplasm)

10. 4-fumarylacetoacetate fumarylhydrolase
   H2O + 4-fumarylacetoacetate -> fumarate + H+ + acetoacetate  (cytoplasm)

Genes: ADH5, SFA1, ADH1, ADH4, ADH3, ARO8, AAT2